formaldehyde assimilation I (serine pathway) in an organism or community that the file does not name
Subsystem of B_wexlerae (DriesClose/Validation-PaRMMoSaHN), a genome-scale metabolic model of an organism or community that the file does not name. It holds 10 reactions and 7 genes.

1. D-Glycerate:NAD+ 2-oxidoreductase (rxn01011_c0), EC 1.1.1.29
   NAD + Glycerate <=> H+ + NADH + Hydroxypyruvate  (cytosol)
   Genes: KMAKEL_00295 or KMAKEL_06915

2. D-Glycerate:NADP+ 2-oxidoreductase (rxn01013_c0), EC 1.1.1.81
   NADP + Glycerate <=> H+ + NADPH + Hydroxypyruvate  (cytosol)
   Genes: KMAKEL_00295 or KMAKEL_06915

3. 2,3-bisphospho-D-glycerate 2-phosphohydrolase (rxn01104_c0), EC 5.4.2.11, 3.1.3.13
   H2O + DPG => Phosphate + 2 H+ + 3-Phosphoglycerate  (cytosol)

4. 2-Phospho-D-glycerate 2,3-phosphomutase (rxn01106_c0), EC 5.4.2.12
   2-Phospho-D-glycerate <=> 3-Phosphoglycerate  (cytosol)
   Genes: KMAKEL_15750

5. 3-Phospho-D-erythronate hydro-lyase (rxn02936_c0), EC 4.2.1.11
   3-Phospho-D-erythronate <=> H2O + Phosphoenol-4-deoxy-3-tetrulosonate  (cytosol)
   Genes: KMAKEL_01770 or KMAKEL_20325

6. ATP:(R)-glycerate 2-phosphotransferase (rxn08647_c0), EC 2.7.1.31
   ATP + Glycerate => H+ + ADP + 2-Phospho-D-glycerate  (cytosol)
   Genes: KMAKEL_10725

7. 2-phospho-D-glycerate hydro-lyase (phosphoenolpyruvate-forming) (rxn00459_c0), EC 4.2.1.11
   2-Phospho-D-glycerate <=> H2O + Phosphoenolpyruvate  (cytosol)
   Genes: KMAKEL_01770 or KMAKEL_20325

8. phosphate:oxaloacetate carboxy-lyase (adding phosphate;phosphoenolpyruvate-forming) (rxn00251_c0), EC 4.1.1.31
   H2O + CO2 + Phosphoenolpyruvate => Phosphate + H+ + Oxaloacetate  (cytosol)

9. 5,10-Methylenetetrahydrofolate:glycine hydroxymethyltransferase (rxn00692_c0), EC 2.1.2.1
   H2O + Glycine + 5-10-Methylenetetrahydrofolate <=> L-Serine + Tetrahydrofolate  (cytosol)
   Genes: KMAKEL_02910

10. 5,10-methylenetetrahydromethanopterin:glycine hydroxymethyltransferase (rxn15964_c0), EC 2.1.2.1
   L-Serine + H4MPT => H2O + Glycine + 5,10-Methylenetetrahydromethanopterin  (cytosol)
   Genes: KMAKEL_02910 Closed in the default model.

Genes: KMAKEL_01770, KMAKEL_20325, KMAKEL_02910, KMAKEL_00295, KMAKEL_06915, KMAKEL_15750, KMAKEL_10725